1694.0 (lanl/friendlyNets): superpathway of chorismate metabolism
Organism: Bifidobacterium pseudolongum
3 reactions and 1 gene.
The model file names no subsystems; reactions are grouped by the subsystem or pathway that their identifiers have in BiGG, VMH, KEGG or MetaCyc, so a group may be only a fragment of its pathway.

- 1-4-Dihydroxy-2-naphthoate + Farnesylfarnesylgeraniol → 2-Demethylmenaquinol 8 + CO2 + PPi in the cytosol. 1,4-dihydroxy-2-naphthoate octaprenyltransferase (EC 2.5.1.74), encoded by WP_120359211.1.
- S-Adenosyl-L-methionine + 2-Demethylmenaquinol 8 → S-Adenosyl-homocysteine + H+ + Menaquinol 8 in the cytosol. S-adenosylmethione:2-demthylmenaquinole methyltransferase (menaquinone 8) (EC 2.1.1.163), no gene assigned.
- S-Adenosyl-L-methionine + 2-Octaprenyl-3-methyl-5-hydroxy-6-methoxy-1,4-benzoquinone → S-Adenosyl-homocysteine + H+ + Ubiquinol-8 in the cytosol. 5-demethylubiquinone-8 methyltransferase (EC 2.1.1.64), no gene assigned.